One subsystem of Model Exported from COBRA Toolbox (emilpaulitz/PCM), a genome-scale metabolic model of an organism or community that the file does not name: 19 reactions and 10 genes.

reaction | equation | compartment | EC | gene rule | PMID
D-glycerate:NAD+ 2-oxidoreductase | NADH + Hydroxypyruvate + 0.447034 prot_standard -> Glycerate + NAD+ | chloroplast | 1.1.1.26, 1.1.1.29, 1.1.1.81 | - | -
GCEA kinase | Adenosine 5-triphosphate + Glycerate + 0.335494 prot_G00296 -> Adenosine 5-diphosphate + H+, proton + 3-Phosphoglycerate | chloroplast | 2.7.1.31 | ATTanz_1_1G71980 | -
RuBisCO | O2, oxygen + Ribulose 1,5-bisphosphate + 3 rubisco carboxylation/oxygenation constraint + 1.14905 prot_G00174 + 3.04472 prot_G01602 -> 2 H+, proton + 3-Phosphoglycerate + 2-Phosphoglycolate | chloroplast | 4.1.1.39 | ATTanz_1_CG10680 and ATTanz_1_1G59290 | -
2-phosphoglycolate phosphohydrolase | H2O, water + 2-Phosphoglycolate + 0.0315868 prot_G01422 -> Orthophosphate + Glycolate | chloroplast | 3.1.3.18 | ATTanz_1_5G37430 | -
RuBisCO | O2, oxygen + Ribulose 1,5-bisphosphate + 3 rubisco carboxylation/oxygenation constraint + 1.15257 prot_G01336 + 3.04472 prot_G01655 -> 2 H+, proton + 3-Phosphoglycerate + 2-Phosphoglycolate | chloroplast | 4.1.1.39 | ATTanz_1_CG10790 and ATTanz_1_5G38840 | -
RuBisCO | O2, oxygen + Ribulose 1,5-bisphosphate + 3 rubisco carboxylation/oxygenation constraint + 1.15244 prot_G01453 + 3.04472 prot_G01712 -> 2 H+, proton + 3-Phosphoglycerate + 2-Phosphoglycolate | chloroplast | 4.1.1.39 | ATTanz_1_CG10880 and ATTanz_1_5G38820 | -
RuBisCO | O2, oxygen + Ribulose 1,5-bisphosphate + 3 rubisco carboxylation/oxygenation constraint + 1.15244 prot_G01397 + 3.04472 prot_G01712 -> 2 H+, proton + 3-Phosphoglycerate + 2-Phosphoglycolate | chloroplast | 4.1.1.39 | ATTanz_1_CG10880 and ATTanz_1_5G38830 | -
RuBisCO | O2, oxygen + Ribulose 1,5-bisphosphate + 3 rubisco carboxylation/oxygenation constraint + 1.15257 prot_G01336 + 3.04472 prot_G01712 -> 2 H+, proton + 3-Phosphoglycerate + 2-Phosphoglycolate | chloroplast | 4.1.1.39 | ATTanz_1_CG10880 and ATTanz_1_5G38840 | -
RuBisCO | O2, oxygen + Ribulose 1,5-bisphosphate + 3 rubisco carboxylation/oxygenation constraint + 1.15244 prot_G01453 + 3.04472 prot_G01596 -> 2 H+, proton + 3-Phosphoglycerate + 2-Phosphoglycolate | chloroplast | 4.1.1.39 | ATTanz_1_CG10980 and ATTanz_1_5G38820 | -
RuBisCO | O2, oxygen + Ribulose 1,5-bisphosphate + 3 rubisco carboxylation/oxygenation constraint + 1.15244 prot_G01397 + 3.04472 prot_G01596 -> 2 H+, proton + 3-Phosphoglycerate + 2-Phosphoglycolate | chloroplast | 4.1.1.39 | ATTanz_1_CG10980 and ATTanz_1_5G38830 | -
RuBisCO | O2, oxygen + Ribulose 1,5-bisphosphate + 3 rubisco carboxylation/oxygenation constraint + 1.15257 prot_G01336 + 3.04472 prot_G01596 -> 2 H+, proton + 3-Phosphoglycerate + 2-Phosphoglycolate | chloroplast | 4.1.1.39 | ATTanz_1_CG10980 and ATTanz_1_5G38840 | -
RuBisCO | O2, oxygen + Ribulose 1,5-bisphosphate + 3 rubisco carboxylation/oxygenation constraint + 1.14905 prot_G00174 + 3.04472 prot_G01655 -> 2 H+, proton + 3-Phosphoglycerate + 2-Phosphoglycolate | chloroplast | 4.1.1.39 | ATTanz_1_CG10790 and ATTanz_1_1G59290 | -
RuBisCO | O2, oxygen + Ribulose 1,5-bisphosphate + 3 rubisco carboxylation/oxygenation constraint + 1.14905 prot_G00174 + 3.04472 prot_G01712 -> 2 H+, proton + 3-Phosphoglycerate + 2-Phosphoglycolate | chloroplast | 4.1.1.39 | ATTanz_1_CG10880 and ATTanz_1_1G59290 | -
RuBisCO | O2, oxygen + Ribulose 1,5-bisphosphate + 3 rubisco carboxylation/oxygenation constraint + 1.14905 prot_G00174 + 3.04472 prot_G01596 -> 2 H+, proton + 3-Phosphoglycerate + 2-Phosphoglycolate | chloroplast | 4.1.1.39 | ATTanz_1_CG10980 and ATTanz_1_1G59290 | -
RuBisCO | O2, oxygen + Ribulose 1,5-bisphosphate + 3 rubisco carboxylation/oxygenation constraint + 1.15244 prot_G01453 + 3.04472 prot_G01602 -> 2 H+, proton + 3-Phosphoglycerate + 2-Phosphoglycolate | chloroplast | 4.1.1.39 | ATTanz_1_CG10680 and ATTanz_1_5G38820 | -
RuBisCO | O2, oxygen + Ribulose 1,5-bisphosphate + 3 rubisco carboxylation/oxygenation constraint + 1.15244 prot_G01397 + 3.04472 prot_G01602 -> 2 H+, proton + 3-Phosphoglycerate + 2-Phosphoglycolate | chloroplast | 4.1.1.39 | ATTanz_1_CG10680 and ATTanz_1_5G38830 | -
RuBisCO | O2, oxygen + Ribulose 1,5-bisphosphate + 3 rubisco carboxylation/oxygenation constraint + 1.15257 prot_G01336 + 3.04472 prot_G01602 -> 2 H+, proton + 3-Phosphoglycerate + 2-Phosphoglycolate | chloroplast | 4.1.1.39 | ATTanz_1_CG10680 and ATTanz_1_5G38840 | -
RuBisCO | O2, oxygen + Ribulose 1,5-bisphosphate + 3 rubisco carboxylation/oxygenation constraint + 1.15244 prot_G01453 + 3.04472 prot_G01655 -> 2 H+, proton + 3-Phosphoglycerate + 2-Phosphoglycolate | chloroplast | 4.1.1.39 | ATTanz_1_CG10790 and ATTanz_1_5G38820 | -
RuBisCO | O2, oxygen + Ribulose 1,5-bisphosphate + 3 rubisco carboxylation/oxygenation constraint + 1.15244 prot_G01397 + 3.04472 prot_G01655 -> 2 H+, proton + 3-Phosphoglycerate + 2-Phosphoglycolate | chloroplast | 4.1.1.39 | ATTanz_1_CG10790 and ATTanz_1_5G38830 | -

Genes: ATTanz_1_1G71980, ATTanz_1_5G37430, ATTanz_1_CG10680, ATTanz_1_1G59290, ATTanz_1_CG10790, ATTanz_1_5G38840, ATTanz_1_CG10880, ATTanz_1_5G38820, ATTanz_1_5G38830, ATTanz_1_CG10980

Subsystem: MetaCyc:photorespiration III